# De Novo Triacylglycerol Biosynthesis TG(20:0/22:0/22:0) (SMP0018976, PW019851)

Organism: Homo sapiens
Category: Metabolic

## Summary
A triglyceride (TG, triacylglycerol, TAG, or triacylglyceride) is an ester derived from glycerol and three fatty acids. Triglycerides are the main constituents of body fat in humans and other animals, as well as vegetable fat. They are also present in the blood to enable the bidirectional transference of adipose fat and blood glucose from the liver, and are a major component of human skin oils. (Wikipedia) De novo biosynthesis of triglycerides is also known as the phosphatidic acid pathway, and it is mainly associated with the liver and adipose tissue. All membrane-localized enzymes are coloured dark green in the image. First, dihydroxyacetone phosphate (or glycerone phosphate) from glycolysis is used by the cytosolic enzyme glycerol-3-phosphate dehydrogenase [NAD(+)] to synthesize sn-glycerol 3-phosphate. Second, the mitochondrial outer membrane enzyme glycerol-3-phosphate acyltransferase esterifies an acyl-group to the sn-1 position of sn-glycerol 3-phosphate to form 1-acyl-sn-glycerol 3-phosphate (lysophosphatidic acid or LPA). The next three steps are localized to the endoplasmic reticulum membrane. The enzyme 1-acyl-sn-glycerol-3-phosphate acyltransferase converts LPA into phosphatidic acid (1,2-diacyl-sn-glycerol 3-phosphate) by esterifying an acyl-group to the sn-2 position of the glycerol backbone. Next, magnesium-dependent phosphatidate phosphatase catalyzes the conversion of phosphatidic acid into diacylglycerol. Last, the enzyme diacylglycerol O-acyltransferase synthesizes triacylglycerol from diacylglycerol and a fatty acyl-CoA.

## Reactions and transport
1. NADH + Dihydroxyacetone phosphate + Hydrogen Ion => NAD + Glycerol 3-phosphate; enzyme: Glycerol-3-phosphate dehydrogenase [NAD(+)], cytoplasmic (GPD1)
2. Eicosanoyl-CoA + Glycerol 3-phosphate => Coenzyme A + LPA(20:0/0:0); enzyme: Glycerol-3-phosphate acyltransferase 1, mitochondrial (GPAM)
3. LPA(20:0/0:0) + Docosanoyl-CoA => Coenzyme A + PA(20:0/22:0); enzyme: 1-acyl-sn-glycerol-3-phosphate acyltransferase alpha (AGPAT1)
4. Water + PA(20:0/22:0) => Phosphate + DG(20:0/22:0/0:0); enzyme: Phosphatidate phosphatase LPIN1 (LPIN1)
5. Docosanoyl-CoA + DG(20:0/22:0/0:0) => Coenzyme A + TG(20:0/22:0/22:0); enzyme: Diacylglycerol O-acyltransferase 1 (DGAT1)

## Linked pathways
Glycolysis via Dihydroxyacetone phosphate

## Proteins
Glycerol-3-phosphate acyltransferase 1, mitochondrial (GPAM, Q9HCL2); Glycerol-3-phosphate dehydrogenase [NAD(+)], cytoplasmic (GPD1, P21695); 1-acyl-sn-glycerol-3-phosphate acyltransferase alpha (AGPAT1, Q99943); Diacylglycerol O-acyltransferase 1 (DGAT1, O75907); Phosphatidate phosphatase LPIN1 (LPIN1, Q14693)

## Metabolites
Coenzyme A; DG(20:0/22:0/0:0); Dihydroxyacetone phosphate; Docosanoyl-CoA; Eicosanoyl-CoA; Glycerol 3-phosphate; Hydrogen Ion; LPA(20:0/0:0); NAD; NADH; PA(20:0/22:0); Phosphate; TG(20:0/22:0/22:0); Water

## References
PMID 18238778, PMID 21873652, PMID 16214399, PMID 8944226, PMID 24549054, PMID 7772607, PMID 14702039, PMID 17974005